Nucleotide interconversion in Clostridium botulinum E3 str Alaska E43
Subsystem of AGORA2 Clostridium botulinum E3 str Alaska E43, a genome-scale metabolic model of Clostridium botulinum E3 str Alaska E43, version 2.01. It holds 74 reactions and 69 genes.

reaction | equation | compartment | EC | gene rule | PMID
2,3-Cyclic UMP 3-nucleotidohydrolase | 2,3-cyclic UMP(1-) + Water => 3-UMP(2-) + proton | cytosol | 3.1.4.16 | CLH_RS00365 or WP_040968391.1 or CLH_RS13220 | -
2,3-Cyclic CMP 3-nucleotidohydrolase | 2,3-Cyclic CMP + Water => 3-cmp + proton | cytosol | 3.1.4.16 | WP_040968391.1 or CLH_RS00365 or CLH_RS13220 | -
2,3-Cyclic AMP 3-nucleotidohydrolase | 2,3-Cyclic AMP + Water => 3-AMP(2-) + proton | cytosol | 3.1.4.16 | CLH_RS00365 or WP_040968391.1 or CLH_RS13220 | -
2,3-Cyclic GMP 3-nucleotidohydrolase | 2,3-Cyclic GMP + Water => 3-GMP + proton | cytosol | 3.1.4.16 | CLH_RS00365 or WP_040968391.1 or CLH_RS13220 | -
Adenylate Kinase | AMP + ATP <=> 2 ADP | cytosol | 2.7.4.3 | 508767.5.225_17.peg | -
Adentylate Kinase (GTP) | AMP + GTP <=> ADP + GDP | cytosol | 2.7.4.10, 2.7.4.4 | 508767.5.225_17.peg | -
Adenylate Cyclase | ATP => 3,5-cyclic AMP(1-) + Diphosphate | cytosol | 4.6.1.1 | (WP_012450803.1 or WP_012451452.1 or CLH_RS11425 or CLH_RS13830) or (WP_012451452.1 or CLH_RS11425 or WP_012450803.1 or CLH_RS13830) | -
ADPribose Diphosphatase | ADPribose + Water => AMP + 2 proton + alpha-D-Ribose 5-phosphate | cytosol | 3.6.1.13 | CLH_RS06125 | -
Adenylosuccinate Synthase | L-aspartate + GTP + IMP => N6-(1,2-Dicarboxyethyl)-AMP + GDP + 2 proton + hydrogenphosphate | cytosol | 6.3.4.4 | 508767.5.3229.peg | -
3, 5-Bisphosphate Nucleotidase | Water + adenosine 3,5-bismonophosphate(4-) => AMP + hydrogenphosphate | cytosol | 3.1.3.7, 3.1.3.97 | - | -
ATPcytidine 5-Phosphotransferase | ATP + Cytidine => ADP + CMP + proton | cytosol | 2.7.1.213, 2.7.1.48 | CLH_RS04790 or (WP_003369232.1 or CLH_RS13765) | -
cytidine kinase (GTP) | Cytidine + GTP => CMP + GDP + proton | cytosol | 2.7.1.213, 2.7.1.48 | CLH_RS04790 or (CLH_RS13765 or WP_003369232.1) | -
Cytidylate Kinase (CMP) | ATP + CMP <=> ADP + CDP | cytosol | 2.7.4.14, 2.7.4.25 | WP_012449657.1 or CLH_RS11690 or CLH_RS08540 | -
adenylate kinase (CTP) | AMP + CTP <=> ADP + CDP | cytosol | - | 508767.5.225_17.peg | -
Nucleoside-Diphosphate Kinase (ATP:CDP) | ATP + CDP <=> ADP + CTP | cytosol | 2.7.4.6 | CLH_RS04465 or WP_003370585.1 | -
dCTP deaminase | CTP + Water + proton => Ammonium + UTP | cytosol | 3.5.4.13 | CLH_RS11570 or WP_012450831.1 | -
CTP Synthase (NH3) | ATP + Ammonium + UTP => ADP + CTP + 2 proton + hydrogenphosphate | cytosol | 6.3.4.2 | CLH_RS02255 or (WP_012451206.1 or CLH_RS13785) | -
ribonucleoside-triphosphate reductase (CTP) | CTP + Reduced thioredoxin => dCTP + Water + Oxidized thioredoxin | cytosol | 1.17.4.2 | CLH_RS00535 | -
adenylate kinase (dCTP) | AMP + dCTP <=> ADP + dCDP | cytosol | - | 508767.5.225_17.peg | -
Cytidylate Kinase (dCMP) | ATP + dCMP <=> ADP + dCDP | cytosol | 2.7.4.13, 2.7.4.14, 2.7.4.25 | CLH_RS08540 or CLH_RS11690 or WP_012449657.1 | -
Nucleoside-Diphosphate Kinase (ATP:dCDP) | ATP + dCDP <=> ADP + dCTP | cytosol | 2.7.4.6 | CLH_RS04465 or WP_003370585.1 | -
dCTP deaminase | dCTP + Water + proton => dUTP + Ammonium | cytosol | 3.5.4.13 | WP_012450831.1 or CLH_RS11570 | -
adenylate kinase (dUTP) | AMP + dUTP <=> ADP + dUDP | cytosol | - | 508767.5.225_17.peg | -
Nucleoside-Diphosphate Kinase (ATP:dUDP) | ATP + dUDP <=> ADP + dUTP | cytosol | 2.7.4.6 | CLH_RS04465 or WP_003370585.1 | -
ATP:dUMP Phosphotransferase | ATP + dUMP <=> ADP + dUDP | cytosol | 3.2.1.18 | WP_012449482.1 or CLH_RS05625 | -
UTPcytidine 5-phosphotransferase | Cytidine + UTP => CMP + proton + UDP | cytosol | 2.7.1.48 | CLH_RS04790 or (WP_003369232.1 or CLH_RS13765) | -
Nucleoside-Diphosphate Kinase (ATP:UDP) | ATP + UDP <=> ADP + UTP | cytosol | 2.7.4.6 | 508767.5.855_16.peg | -
ribonucleoside-triphosphate reductase (UTP) | Reduced thioredoxin + UTP => dUTP + Water + Oxidized thioredoxin | cytosol | 1.17.4.2 | CLH_RS00535 | -
Uridine triphosphate:AMP phosphotransferase | AMP + UTP <=> ADP + UDP | cytosol | 2.7.4.10 | 508767.5.225_17.peg | -
Ribonucleoside-Diphosphate Reductase (CDP) | CDP + Reduced thioredoxin => dCDP + Water + Oxidized thioredoxin | cytosol | 1.17.4.1 | CLH_RS01375 or CLH_RS01370 | -
Deoxyuridine Kinase (ATP:Deoxyuridine) | ATP + Deoxyuridine => ADP + dUMP + proton | cytosol | 2.7.1.145, 2.7.1.21 | CLH_RS02275 or WP_012449758.1 | -
Thymidylate Synthase | dUMP + 5,10-Methylenetetrahydrofolate => 7,8-Dihydrofolate + dTMP | cytosol | 2.1.1.45 | 508767.5.3127_20.peg | -
DTMP Kinase | ATP + dTMP => ADP + dTDP | cytosol | 2.7.4.12, 2.7.4.13, 2.7.4.9 | CLH_RS00940 or WP_012449762.1 | -
adenylate kinase (dTTP) | AMP + dTTP <=> ADP + dTDP | cytosol | - | 508767.5.225_17.peg | -
Nucleoside-Diphosphate Kinase (ATP:dTDP) | ATP + dTDP <=> ADP + dTTP | cytosol | 2.7.4.6 | CLH_RS04465 or WP_003370585.1 | -
Deoxyuridine Phosphorylase | Deoxyuridine + hydrogenphosphate <=> 2-Deoxy-D-ribose 1-phosphate + uracil | cytosol | 2.4.2.1, 2.4.2.2, 2.4.2.3, 2.4.2.4 | (CLH_RS09155 or CLH_RS13105 or CLH_RS07265) or (CLH_RS03380 or WP_012451626.1) or (WP_003373937.1 or WP_012450438.1 or WP_003369101.1 or WP_012450817.1) | -
GTP 8,9-hydrolase (phosphate-forming) | GTP + 3 Water <=> 2-Amino-5-formylamino-6-(5-phosphoribosylamino)pyrimidin-4(3H)-one + proton + 2 hydrogenphosphate | cytosol | - | WP_012451111.1 | -
IMP Dehydrogenase | Water + IMP + Nicotinamide adenine dinucleotide => proton + Nicotinamide adenine dinucleotide - reduced + Xanthosine 5-phosphate | cytosol | 1.1.1.205 | 508767.5.343_19.peg | -
GMP Synthase | ATP + L-glutamine + Water + Xanthosine 5-phosphate => AMP + L-glutamate + GMP + 2 proton + Diphosphate | cytosol | 6.3.5.2 | 508767.5.342_17.peg or 508767.5.469_17.peg | -
Guanylate Kinase (GMP:ATP) | ATP + GMP <=> ADP + GDP | cytosol | 2.7.4.8 | (WP_012449482.1 or CLH_RS05625) or (CLH_RS05625 or WP_012449482.1) | -
guanylate kinase (GMPdATP) | dATP + GMP <=> dADP + GDP | cytosol | 2.7.4.8 | WP_012449482.1 or CLH_RS05625 | -
adenylate kinase (dATP) | AMP + dATP <=> ADP + dADP | cytosol | - | 508767.5.225_17.peg | -
Nucleoside-Diphosphate Kinase (ATP:dADP) | ATP + dADP <=> ADP + dATP | cytosol | 2.7.4.6 | CLH_RS04465 or WP_003370585.1 | -
ATP:AMP Phosphotransferase Ec:2.7.4.11 | ATP + dAMP(2-) <=> ADP + dADP | cytosol | 2.7.4.11 | (WP_003372596.1 or CLH_RS01245) or WP_012450391.1 | -
5-Nucleotidase (GMP) | GMP + Water => Guanosine + hydrogenphosphate | cytosol | 3.1.3.5 | CLH_RS12450 or CLH_RS08070 or CLH_RS13220 | -
Guanosine Aminohydrolase | Guanosine + Water + proton <=> Ammonium + xanthosine | cytosol | 3.5.4.15 | WP_012451273.1 or CLH_RS12635 | -
Purine-Nucleoside Phosphorylase (Xanthosine) | hydrogenphosphate + xanthosine <=> alpha-D-Ribose 1-phosphate + Xanthine | cytosol | 2.4.2.-, 2.4.2.1 | (CLH_RS13105 or CLH_RS07265 or CLH_RS09155) or (WP_003369101.1 or WP_012450817.1 or WP_012450438.1 or WP_003373937.1) | -
Purine-Nucleoside Phosphorylase (Adenosine) | Adenosine + hydrogenphosphate <=> Adenine + alpha-D-Ribose 1-phosphate | cytosol | 2.4.2.1 | (CLH_RS09155 or CLH_RS13105 or CLH_RS07265) or (WP_012450438.1 or WP_003373937.1 or WP_012450817.1 or WP_003369101.1) | -
adenine deaminase | Adenine + Water + proton => Hypoxanthine + Ammonium | cytosol | 3.5.4.2 | WP_012450185.1 or CLH_RS06415 | -
hypoxanthine dehydrogenase | Water + Hypoxanthine + Nicotinamide adenine dinucleotide => proton + Nicotinamide adenine dinucleotide - reduced + Xanthine | cytosol | 1.17.1.4 | (CLH_RS14840 or CLH_RS02870 or CLH_RS05310 or CLH_RS02880) or (CLH_RS02885 or CLH_RS14830) or (CLH_RS02890 or CLH_RS14835 or CLH_RS02870) | -
5-Nucleotidase (XMP) | Water + Xanthosine 5-phosphate => hydrogenphosphate + xanthosine | cytosol | 3.1.3.5 | CLH_RS12450 or CLH_RS08070 or CLH_RS13220 | -
Nucleoside-Diphosphate Kinase (ATP:GDP) | ATP + GDP <=> ADP + GTP | cytosol | 2.7.4.6 | CLH_RS04465 or WP_003370585.1 | -
Nucleoside-Diphosphate Kinase (ATP:DIDP) | ATP + dIDP <=> ADP + dITP(4-) | cytosol | 2.7.4.6 | WP_003370585.1 | -
ATP:nucleoside-phosphate phosphotransferase | ATP + Nucleoside phosphate <=> ADP + Nucleoside diphosphate | cytosol | - | CLH_RS05625 or WP_012449482.1 | -
5-Nucleotidase (AMP) | AMP + Water => Adenosine + hydrogenphosphate | cytosol | 3.1.3.5 | CLH_RS12450 or CLH_RS08070 or CLH_RS13220 | -
Adenosine Kinase | Adenosine + ATP => ADP + AMP + proton | cytosol | 2.7.1.20, 2.7.1.74 | CLH_RS11555 or WP_012449666.1 | -
Ribonucleoside-Diphosphate Reductase (ADP) | ADP + Reduced thioredoxin => dADP + Water + Oxidized thioredoxin | cytosol | 1.17.4.1 | CLH_RS01375 or CLH_RS01370 | -
Ribonucleoside-Diphosphate Reductase (GDP) | GDP + Reduced thioredoxin => dGDP + Water + Oxidized thioredoxin | cytosol | 1.17.4.1 | CLH_RS01375 or CLH_RS01370 | -
adenylate kinase (dGTP) | AMP + dGTP <=> ADP + dGDP | cytosol | - | 508767.5.225_17.peg | -
Deoxyguanylate Kinase (dGMP:ATP) | ATP + dGMP <=> ADP + dGDP | cytosol | 2.7.4.12, 2.7.4.13, 2.7.4.8 | (CLH_RS05625 or WP_012449482.1) or (WP_012449482.1 or CLH_RS05625) | -
Nucleoside-Diphosphate Kinase (ATP:dGDP) | ATP + dGDP <=> ADP + dGTP | cytosol | 2.7.4.6 | CLH_RS04465 or WP_003370585.1 | -
Nucleoside triphosphate tripolyhydrolase | dGTP + Water => Deoxyguanosine + triphosphate(5-) | cytosol | 3.1.5.1 | WP_012450980.1 | -
ATP:Deoxyguanosine 5-Phosphotransferase | ATP + Deoxyguanosine => ADP + dGMP + proton | cytosol | 2.7.1.113 | ((WP_012451915.1 or CLH_RS08850) and CLH_RS08850) or CLH_RS08850 | -
5-Nucleotidase (dGMP) | dGMP + Water => Deoxyguanosine + hydrogenphosphate | cytosol | 3.1.3.5, 3.1.3.89 | CLH_RS12450 or CLH_RS13220 or CLH_RS08070 | -
adenylate kinase (Inorganic triphosphate) | AMP + triphosphate(5-) <=> ADP + Diphosphate | cytosol | 2.7.4.3 | CLH_RS01245 or WP_003372596.1 | -
Ribonucleoside-Diphosphate Reductase (UDP) | Reduced thioredoxin + UDP => dUDP + Water + Oxidized thioredoxin | cytosol | 1.17.4.1 | CLH_RS01375 or CLH_RS01370 | -
ribonucleoside-triphosphate reductase (ATP) | ATP + Reduced thioredoxin => dATP + Water + Oxidized thioredoxin | cytosol | 1.17.4.2 | CLH_RS00535 | -
ribonucleoside-triphosphate reductase (GTP) | GTP + Reduced thioredoxin => dGTP + Water + Oxidized thioredoxin | cytosol | 1.17.4.2 | CLH_RS00535 | -
Thymidine Kinase (ATP:Thymidine) | ATP + Thymidine => ADP + dTMP + proton | cytosol | 2.7.1.145, 2.7.1.21 | CLH_RS02275 or WP_012449758.1 | -
UMP Kinase | ATP + UMP <=> ADP + UDP | cytosol | 2.7.4.14, 2.7.4.22, 2.7.4.4 | (CLH_RS01245 or WP_003372596.1) or (WP_012449482.1 or CLH_RS05625) | -
ITPcytidine 5-phosphotransferase | Cytidine + ITP(3-) => CMP + proton + IDP(3-) | cytosol | 2.7.4.14 | CLH_RS08540 or CLH_RS11690 or WP_012449657.1 | -
Nucleoside-Diphosphate Kinase (ATP:IDP) | ATP + IDP(3-) <=> ADP + ITP(3-) | cytosol | 2.7.4.6 | CLH_RS04465 or WP_003370585.1 | -
Deoxyadenosine Kinase | ATP + 2-deoxyadenosine => ADP + dAMP(2-) + proton | cytosol | 2.7.1.145, 2.7.1.74, 2.7.1.76 | CLH_RS08850 and (CLH_RS08850 or WP_012451915.1) | -
5-Nucleotidase (dAMP) | dAMP(2-) + Water => 2-deoxyadenosine + hydrogenphosphate | cytosol | 3.1.3.5, 3.1.3.89 | CLH_RS12450 or CLH_RS13220 or CLH_RS08070 | -